One subsystem of Path2Models BMID000000142492, a genome-scale metabolic model of Mycobacterium smegmatis (strain ATCC 700084 / mc(2)155): 1 reaction and 2 genes.
The model assigns no subsystems; reactions are grouped by the KEGG pathway of their KEGG reaction, so a group may be only a fragment of its pathway. Arrows are two-way because the pipeline did not curate directions.

- 2 H(+) + 3-carboxy-cis,cis-muconate(3-) ⇌ 3,4-dihydroxybenzoate + dioxygen in the intracellular. Protocatechuate:oxygen 3,4-oxidoreductase (decyclizing) (EC 1.13.11.3), encoded by MSMEI_2539 or MSMEI_2540.

Genes: MSMEI_2539, MSMEI_2540

Subsystem: Polycyclic aromatic hydrocarbon degradation